Genome-scale model of Yarrowia lipolytica W29 (yhong075-sketch/iyali26_gem): Riboflavin metabolism
Organism: Yarrowia lipolytica
11 reactions and 15 genes.

- D-ribulose 5-phosphate -> formate + 2-hydroxy-3-oxobutyl phosphate in the cytoplasm. 3,4-dihydroxy-2-butanone-4-phosphate synthase (EC 4.1.99.12), encoded by YALI1_B12042g. KEGG R07281; MetaNetX MNXR190886.
- 2-hydroxy-3-oxobutyl phosphate + 5-amino-6-(D-ribitylamino)uracil -> 2 H2O + phosphate + 6,7-dimethyl-8-(1-D-ribityl)lumazine in the cytoplasm. riboflavin synthase (EC 2.5.1.78), encoded by YALI1_A12284g. MetaNetX MNXR179128.
- 2 6,7-dimethyl-8-(1-D-ribityl)lumazine -> riboflavin + 5-amino-6-(D-ribitylamino)uracil in the cytoplasm. riboflavin synthase (EC 2.5.1.9), encoded by YALI1_C01520g. MetaNetX MNXR192029.
- ATP + riboflavin -> ADP + FMN in the cytoplasm. riboflavin kinase (EC 2.7.1.26), encoded by COBRAProtein603. KEGG R00549; MetaNetX MNXR198808.
- ATP + FMN -> diphosphate + FAD in the cytoplasm. FMN adenylyltransferase (EC 2.7.7.2), encoded by YALI1_D33889g. KEGG R00161; MetaNetX MNXR198814.
- FMN + H2O -> phosphate + riboflavin in the extracellular. acid phosphatase (secreted) (EC 3.1.3.2), encoded by YALI1_C09285g or (YALI1_A12688g and COBRAProtein92 and YALI1_E38701g and COBRAProtein94 and YALI1_F30289g and YALI1_F33143g). KEGG R00548; MetaNetX MNXR198812.
- 3 H2O + GTP -> 2 H+_p+1 + formate + 2,5-diamino-4-hydroxy-6-(5-phosphoribosylamino)pyrimidine + diphosphate in the cytoplasm. GTP cyclohydrolase II (EC 3.5.4.25), encoded by YALI1_E02885g. MetaNetX MNXR198476.
- 3 H+_p+1 + 2,5-diamino-4-hydroxy-6-(5-phosphoribosylamino)pyrimidine + NADPH -> 2,5-diamino-6-(5-phosphono)ribitylamino-4(3H)-pyrimidinone + NADP(+)_C21H28N7O17P3 in the cytoplasm. 2,5-diamino-6-ribosylamino-4(3H)-pyrimidinone 5'-phosphate reductase (NADPH) (EC 1.1.1.302), encoded by YALI1_D08339g. Rhea 27278, 27279; KEGG R09376; MetaNetX MNXR112804.
- H2O + 2,5-diamino-6-(5-phosphono)ribitylamino-4(3H)-pyrimidinone -> 2 H+_p+1 + 5-amino-6-(5-phosphoribitylamino)uracil + ammonium in the cytoplasm. 2,5-diamino-6-ribitylamino-4(3H)-pyrimidinone 5'-phosphate deaminase (EC 3.5.4.-, 5.4.99.28), encoded by YALI1_F16069g. MetaNetX MNXR196257.
- ATP + riboflavin -> ADP + FMN in the mitochondria. riboflavin kinase (EC 2.7.1.26), encoded by COBRAProtein603. KEGG R00549; MetaNetX MNXR198808.
- ATP + FMN -> diphosphate + FAD in the mitochondria. FMN adenylyltransferase (EC 2.7.7.2), no gene assigned. KEGG R00161; MetaNetX MNXR198814.

Genes: YALI1_F16069g, YALI1_D08339g, YALI1_B12042g, YALI1_C09285g, YALI1_A12688g, COBRAProtein92, YALI1_E38701g, COBRAProtein94, YALI1_F30289g, YALI1_F33143g, YALI1_D33889g, YALI1_E02885g, COBRAProtein603, YALI1_A12284g, YALI1_C01520g